# Cardiolipin Biosynthesis CL(20:3(11Z,14Z,17Z)/20:2(11Z,14Z)/20:4(5Z,8Z,11Z,14Z)/18:2(9Z,12Z)) (SMP0246915)

Organism: Homo sapiens
Category: Metabolite Pathway / Metabolic

## Description
Cardiolipin (CL) is an important component of the inner mitochondrial membrane where it constitutes about 20% of the total lipid composition. It is essential for the optimal function of numerous enzymes that are involved in mitochondrial energy metabolism (Wikipedia). Cardiolipin biosynthesis occurs mainly in the mitochondria, but there also exists an alternative synthesis route for CDP-diacylglycerol that takes place in the endoplasmic reticulum. This second route may supplement this pathway. All membrane-localized enzymes are coloured dark green in the image. First, dihydroxyacetone phosphate (or glycerone phosphate) from glycolysis is used by the cytosolic enzyme glycerol-3-phosphate dehydrogenase [NAD(+)] to synthesize sn-glycerol 3-phosphate. Second, the mitochondrial outer membrane enzyme glycerol-3-phosphate acyltransferase esterifies an acyl-group to the sn-1 position of sn-glycerol 3-phosphate to form 1-acyl-sn-glycerol 3-phosphate (lysophosphatidic acid or LPA). Third, the enzyme 1-acyl-sn-glycerol-3-phosphate acyltransferase converts LPA into phosphatidic acid (PA or 1,2-diacyl-sn-glycerol 3-phosphate) by esterifying an acyl-group to the sn-2 position of the glycerol backbone. PA is then transferred to the inner mitochondrial membrane to continue cardiolipin synthesis. Fourth, magnesium-dependent phosphatidate cytidylyltransferase catalyzes the conversion of PA into CDP-diacylglycerol. Fifth, CDP-diacylglycerol--glycerol-3-phosphate 3-phosphatidyltransferase synthesizes phosphatidylglycerophosphate (PGP). Sixth, phosphatidylglycerophosphatase and protein-tyrosine phosphatase dephosphorylates PGP to form phosphatidylglycerol (PG). Last, cardiolipin synthase catalyzes the synthesis of cardiolipin by transferring a phosphatidyl group from a second CDP-diacylglycerol to PG. It requires a divalent metal cation cofactor.

## Reactions among these elements
1. Dihydroxyacetone phosphate + NADH => Glycerol 3-phosphate + NAD; catalyst: Glycerol-3-phosphate dehydrogenase [NAD(+)], cytoplasmic (GPD1)

## Proteins
Glycerol-3-phosphate dehydrogenase [NAD(+)], cytoplasmic (GPD1, P21695); 1-Acyl-sn-glycerol-3-phosphate acyltransferase epsilon (AGPAT5, Q9NUQ2); Phosphatidate cytidylyltransferase 2 (CDS2, O95674); CDP-diacylglycerol--glycerol-3-phosphate 3-phosphatidyltransferase, mitochondrial (PGS1, Q32NB8); Phosphatidylglycerophosphatase and protein-tyrosine phosphatase 1 (PTPMT1, Q8WUK0); Cardiolipin synthase (CRLS1, Q9UJA2); Glycerol-3-phosphate acyltransferase

## Genes in the diagram
GPAM

## Metabolites
CDP-DG(20:4(5Z,8Z,11Z,14Z)/18:2(9Z,12Z)); Coenzyme A; Cytidine monophosphate; Cytidine triphosphate; Dihydroxyacetone phosphate; Eicosadienoyl-CoA; Eicosatrienoyl-CoA; Glycerol 3-phosphate; Hydrogen Ion; NAD; NADH; PG(16:0/16:0); Phosphate; Pyrophosphate; Water

## References
PMID 16678169, PMID 21173190, PMID 22409430, PMID 18238778, PMID 24549054, PMID 7772607, PMID 14702039, PMID 17974005